Lreu_LR11 (Lactobacillus_reuteri_MM41A_GEM): Porphyrin and chlorophyll metabolism
Organism: Limosilactobacillus reuteri
3 reactions and 4 genes.
The model file names no subsystems; reactions are grouped by the subsystem or pathway that their identifiers have in BiGG, VMH, KEGG or MetaCyc, so a group may be only a fragment of its pathway.

1. Cob(II)yrinate a,c diamide <=> Cob(I)yrinate a,c diamide
   2 Cob(II)yrinate a,c diamide + NADH → 2 Cob(I)yrinate a,c diamide + H+ + NAD+  (cytosol)
   Genes: DKZ30_02795

2. Cob(I)yrinate a,c diamide <=>  Adenosyl cobyrinate a,c diamide
   ATP + Cob(I)yrinate a,c diamide + H2O → Adenosyl cobyrinate diamide + Phosphate + Diphosphate  (cytosol)
   Genes: DKZ30_02850 or DKZ30_02790

3. Adenosyl cobyrinate a,c diamide  <=> Adenosyl cobyrinate hexaamide
   Adenosyl cobyrinate diamide + 4 ATP + 4 L-Glutamine + 4 H2O → adenosyl-cobyric acid + 4 ADP + 4 L-Glutamate + 4 H+ + 4 Phosphate  (cytosol)
   Genes: DKZ30_02695

Genes: DKZ30_02795, DKZ30_02850, DKZ30_02790, DKZ30_02695